Phenylalanine, tyrosine and tryptophan biosynthesis in Streptococcus suis BM407
Subsystem of KBase model GCF_000026745.1, a genome-scale metabolic model of Streptococcus suis BM407. It holds 16 reactions and 11 genes.
The model file names no subsystems; reactions are grouped by the subsystem or pathway that their identifiers have in BiGG, VMH, KEGG or MetaCyc, so a group may be only a fragment of its pathway.

1. ATP:shikimate 3-phosphotransferase, EC 2.7.1.71
   ATP + Shikimate <-> ADP + H+ + 3-phosphoshikimate  (cytosol)
   Genes: SSUBM407_RS06640

2. Phosphoenolpyruvate:3-phosphoshikimate 5-O-(1-carboxyvinyl)-transferase, EC 2.5.1.19
   Phosphoenolpyruvate + 3-phosphoshikimate <-> Phosphate + 5-O--1-Carboxyvinyl-3-phosphoshikimate  (cytosol)
   Genes: aroA

3. 5-O-(1-Carboxyvinyl)-3-phosphoshikimate phosphate-lyase (chorismate-forming), EC 4.2.3.5
   5-O--1-Carboxyvinyl-3-phosphoshikimate -> Phosphate + Chorismate  (cytosol)
   Genes: aroC

4. Chorismate pyruvate-lyase (amino-accepting), EC 4.1.3.27
   L-Glutamine + Chorismate -> Pyruvate + L-Glutamate + H+ + Anthranilate  (cytosol)

5. N-(5-Phospho-D-ribosyl)anthranilate:pyrophosphate phosphoribosyl-transferase, EC 2.4.2.18
   Anthranilate + PRPP -> PPi + H+ + N-5-phosphoribosyl-anthranilate  (cytosol)

6. N-(5-Phospho-beta-D-ribosyl)anthranilate ketol-isomerase, EC 5.3.1.24
   N-5-phosphoribosyl-anthranilate -> 1-(2-carboxyphenylamino)-1-deoxyribulose 5-phosphate  (cytosol)

7. 1-(2-Carboxyphenylamino)-1-deoxy-D-ribulose-5-phosphate carboxy-lyase(cyclizing), EC 4.1.1.48
   H+ + 1-(2-carboxyphenylamino)-1-deoxyribulose 5-phosphate -> H2O + CO2 + Indoleglycerol phosphate  (cytosol)

8. Chorismate pyruvatemutase, EC 5.4.99.5
   Chorismate -> Prephenate  (cytosol)

9. Prephenate:NAD+ oxidoreductase(decarboxylating), EC 1.3.1.12
   NAD + Prephenate -> NADH + CO2 + p-hydroxyphenylpyruvate  (cytosol)
   Genes: SSUBM407_RS03720

10. Prephenate:NADP+ oxidoreductase(decarboxylating), EC 1.3.1.13
   NADP + Prephenate -> NADPH + CO2 + p-hydroxyphenylpyruvate  (cytosol)
   Genes: SSUBM407_RS03720

11. prephenate hydro-lyase (decarboxylating; phenylpyruvate-forming), EC 4.2.1.51, 4.2.1.91
   H+ + Prephenate -> H2O + CO2 + Phenylpyruvate  (cytosol)
   Genes: pheA

12. L-arogenate:2-oxoglutarate aminotransferase, EC 2.6.1.57, 2.6.1.78
   Oxaloacetate + Pretyrosine <-> L-Aspartate + Prephenate  (cytosol)
   Genes: SSUBM407_RS00200

13. Shikimate:NADP+ 3-oxidoreductase, EC 1.1.1.25, 1.1.1.282
   NADP + Shikimate <-> NADPH + H+ + 3-Dehydroshikimate  (cytosol)
   Genes: SSUBM407_RS03765

14. Phosphoenolpyruvate:D-erythrose-4-phosphate C-(1-carboxyvinyl)transferase (phosphate hydrolysing, 2-carboxy-2-oxoethyl-forming), EC 2.5.1.54, 4.1.2.15
   H2O + Phosphoenolpyruvate + D-Erythrose4-phosphate -> Phosphate + DAHP  (cytosol)
   Genes: SSUBM407_RS03775 and SSUBM407_RS03770

15. 2-Dehydro-3-deoxy-D-arabino-heptonate 7-phosphate phosphate-lyase (cyclyzing), EC 4.2.3.4
   DAHP -> Phosphate + 5-Dehydroquinate  (cytosol)
   Genes: aroB

16. 3-Dehydroquinate hydro-lyase, EC 4.2.1.10
   5-Dehydroquinate -> H2O + 3-Dehydroshikimate  (cytosol)
   Genes: aroD